# Lipoic acid metabolism - Lacticaseibacillus rhamnosus Lc 705
KEGG pathway lrl00785
Organism: Lacticaseibacillus rhamnosus Lc 705 (Prokaryotes > Bacteria > Bacilli > Lacticaseibacillus)
The steps and any description are KEGG's general ones. This genome's genes are matched to them by orthology.
Class: Metabolism > Metabolism of cofactors and vitamins

## Pyruvate oxidation, pyruvate => acetyl-CoA (module M00307, complete in this genome)
1) Pyruvate + Thiamin diphosphate => 2-(alpha-Hydroxyethyl)thiamine diphosphate. Pyruvate + Thiamin diphosphate <=> 2-(alpha-Hydroxyethyl)thiamine diphosphate + CO2 (R00014, EC 1.2.4.1). Catalysed by pyruvate dehydrogenase E1 component subunit alpha: pdhA (LC705_01334); pyruvate dehydrogenase E1 component subunit beta: pdhB (LC705_01335).
2) 2-(alpha-Hydroxyethyl)thiamine diphosphate + Enzyme N6-(lipoyl)lysine <=> [Dihydrolipoyllysine-residue acetyltransferase] S-acetyldihydrolipoyllysine + Thiamin diphosphate (R03270, EC 1.2.4.1). Catalysed by pyruvate dehydrogenase E1 component subunit alpha: pdhA; pyruvate dehydrogenase E1 component subunit beta: pdhB.
3) [Dihydrolipoyllysine-residue acetyltransferase] S-acetyldihydrolipoyllysine => Acetyl-CoA + Enzyme N6-(dihydrolipoyl)lysine. Acetyl-CoA + Enzyme N6-(dihydrolipoyl)lysine <=> CoA + [Dihydrolipoyllysine-residue acetyltransferase] S-acetyldihydrolipoyllysine (R02569, EC 2.3.1.12). Catalysed by pyruvate dehydrogenase E2 component (dihydrolipoyllysine-residue acetyltransferase): pdhC (LC705_01336).
- Alternative to steps 1-3: Pyruvate => Acetyl-CoA. Pyruvate + CoA + NAD+ <=> Acetyl-CoA + CO2 + NADH + H+ (R00209, EC 1.2.1.104). Catalysed by pyruvate dehydrogenase E1 component subunit alpha: pdhA; pyruvate dehydrogenase E1 component subunit beta: pdhB; dihydrolipoyl dehydrogenase: pdhD (LC705_01337); pyruvate dehydrogenase E2 component (dihydrolipoyllysine-residue acetyltransferase): pdhC.
4) Enzyme N6-(dihydrolipoyl)lysine <=> Enzyme N6-(lipoyl)lysine. Enzyme N6-(dihydrolipoyl)lysine + NAD+ <=> Enzyme N6-(lipoyl)lysine + NADH + H+ (R07618, EC 1.8.1.4). Catalysed by dihydrolipoyl dehydrogenase: pdhD.

## Further reactions
- Dihydrolipoylprotein => Enzyme N6-(dihydrolipoyl)lysine. Dihydrolipoylprotein + Lipoyl-carrier protein E2 <=> Glycine cleavage system H + Enzyme N6-(dihydrolipoyl)lysine (R12432, EC 2.3.1.204). Catalysed by lipoyl-[GcvH]:protein N-lipoyltransferase: LC705_02562.
- Dihydrolipoylprotein <=> Lipoylprotein. Dihydrolipoylprotein + NAD+ <=> Lipoylprotein + NADH + H+ (R03815, EC 1.8.1.4). Catalysed by dihydrolipoyl dehydrogenase: pdhD.
- (R)-Lipoate => Lipoyl-AMP. ATP + (R)-Lipoate <=> Diphosphate + Lipoyl-AMP (R07770, EC 6.3.1.20). Catalysed by lipoate---protein ligase: lplA (LC705_01495).
- Octanoic acid => [Lipoyl-carrier protein E2]-N6-octanoyl-L-lysine. ATP + Octanoic acid + Lipoyl-carrier protein E2 <=> [Lipoyl-carrier protein E2]-N6-octanoyl-L-lysine + AMP + Diphosphate (R12429, EC 6.3.1.20). Catalysed by lipoate---protein ligase: lplA.
- (R)-Lipoate => Lipoylprotein. ATP + (R)-Lipoate + Glycine cleavage system H <=> Lipoylprotein + AMP + Diphosphate (R12433, EC 6.3.1.20). Catalysed by lipoate---protein ligase: lplA.
- Dihydrolipoate => Dihydrolipoyl-AMP. ATP + Dihydrolipoate <=> Dihydrolipoyl-AMP + Diphosphate (R12434). Catalysed by lipoate---protein ligase: lplA.
- (R)-Lipoate => Enzyme N6-(lipoyl)lysine. ATP + (R)-Lipoate + Lipoyl-carrier protein E2 <=> Enzyme N6-(lipoyl)lysine + AMP + Diphosphate (R12449, EC 6.3.1.20). Catalysed by lipoate---protein ligase: lplA.

## Modules complete in this genome
- Pyruvate oxidation, pyruvate => acetyl-CoA (M00307)
